A KEGG organism pathway
Organism: Streptococcus suis SC070731 (serotype 2) (Prokaryotes > Bacteria > Bacilli > Streptococcus)
Genes are placed on KEGG's reference pathway by orthology. The organism may not use every step.

## Reactions
1-Acyl-sn-glycerol 3-phosphate => Phosphatidate. Phosphatidate + CoA <=> 1-Acyl-sn-glycerol 3-phosphate + Acyl-CoA (R02241, EC 2.3.1.51). Catalysed by 1-acyl-sn-glycerol-3-phosphate acyltransferase: NJAUSS_0713.
Glycerol => sn-Glycerol 3-phosphate. ATP + Glycerol <=> ADP + sn-Glycerol 3-phosphate (R00847, EC 2.7.1.30). Catalysed by glycerol kinase: NJAUSS_0774.
Acyl phosphate + sn-Glycerol 3-phosphate => 1-Acyl-sn-glycerol 3-phosphate. Acyl phosphate + sn-Glycerol 3-phosphate <=> 1-Acyl-sn-glycerol 3-phosphate + Orthophosphate (R12241, EC 2.3.1.275). Catalysed by acyl phosphate:glycerol-3-phosphate acyltransferase: NJAUSS_0805.
1,2-Diacyl-sn-glycerol => Phosphatidate. ATP + 1,2-Diacyl-sn-glycerol <=> ADP + Phosphatidate (R02240, EC 2.7.1.107). Catalysed by diacylglycerol kinase (ATP): NJAUSS_1093.
Diglucosyldiacylglycerol => Glycerophosphoglycoglycerolipid. Phosphatidylglycerol + Diglucosyldiacylglycerol <=> 1,2-Diacyl-sn-glycerol + Glycerophosphoglycoglycerolipid (R05081, EC 2.7.8.20). Catalysed by lipoteichoic acid synthase: NJAUSS_1168.
Digalactosyl-diacylglycerol => 1,2-Diacyl-3-beta-D-galactosyl-sn-glycerol. Digalactosyl-diacylglycerol + H2O <=> 1,2-Diacyl-3-beta-D-galactosyl-sn-glycerol + D-Galactose (R04470, EC 3.2.1.22). Catalysed by alpha-galactosidase: NJAUSS_1440, NJAUSS_0183.
1,2-Diacyl-sn-glycerol => 1,2-Diacyl-3-alpha-D-glucosyl-sn-glycerol. UDP-glucose + 1,2-Diacyl-sn-glycerol <=> UDP + 1,2-Diacyl-3-alpha-D-glucosyl-sn-glycerol (R10850, EC 2.4.1.337). Catalysed by 1,2-diacylglycerol 3-alpha-glucosyltransferase: NJAUSS_1261.
1,2-Diacyl-3-alpha-D-glucosyl-sn-glycerol => alpha-Kojibiosyldiacylglycerol. UDP-glucose + 1,2-Diacyl-3-alpha-D-glucosyl-sn-glycerol <=> UDP + alpha-Kojibiosyldiacylglycerol (R05164, EC 2.4.1.208). Catalysed by 1,2-diacylglycerol-3-alpha-glucose alpha-1,2-glucosyltransferase: NJAUSS_1262.
alpha-Kojibiosyldiacylglycerol => Glycerophosphoglycoglycerolipid. Phosphatidylglycerol + alpha-Kojibiosyldiacylglycerol <=> 1,2-Diacyl-sn-glycerol + Glycerophosphoglycoglycerolipid (R10849, EC 2.7.8.20). Catalysed by lipoteichoic acid synthase: NJAUSS_1168.
Glycerol <=> Glycerone. Glycerol + NAD+ <=> Glycerone + NADH + H+ (R01034, EC 1.1.1.6). Catalysed by glycerol dehydrogenase: NJAUSS_0769.
Glycerone => Glycerone phosphate. Phosphoenolpyruvate + Glycerone <=> Pyruvate + Glycerone phosphate (R01012, EC 2.7.1.121). Catalysed by phosphoenolpyruvate---glycerone phosphotransferase subunit DhaK: NJAUSS_1802; phosphoenolpyruvate---glycerone phosphotransferase subunit DhaL: NJAUSS_1803; phosphoenolpyruvate---glycerone phosphotransferase subunit DhaM: NJAUSS_1804.
D-Glycerate => 2-Phospho-D-glycerate. D-Glycerate + ATP <=> 2-Phospho-D-glycerate + ADP (R08572, EC 2.7.1.165). Catalysed by glycerate 2-kinase: NJAUSS_1392.
Acyl-[acyl-carrier protein] => Acyl phosphate. Acyl-[acyl-carrier protein] + Orthophosphate <=> Acyl phosphate + Acyl-carrier protein (R12240, EC 2.3.1.274). Catalysed by phosphate acyltransferase: NJAUSS_0042.

Name of this pathway: Glycerolipid metabolism - Streptococcus suis SC070731 (serotype 2)
KEGG pathway ssus00561
Class: Metabolism > Lipid metabolism
